iPAE1146_Fatty_acid_biosynthesis (jmueller95/SystemsBiology2019): genome-scale metabolic model of Pseudomonas aeruginosa PAO1
File iPAE1146_Fatty_acid_biosynthesis.xml in the GitHub repository jmueller95/SystemsBiology2019.

The model has 147 reactions, 166 metabolites and 21 genes. Metabolites by compartment: cytoplasm 166.

Subsystems (reactions, genes):
- Fatty acid biosynthesis: 147, 21